One subsystem of MGYG000313261.gff (ParkinsonLab/ChickenGIT_modeling), a genome-scale metabolic model of an organism or community that the file does not name: 3 reactions and 1 gene.

1. 3-oxoadipate:NAD+ oxidoreductase, EC 1.3.1.32
   H+ + NADH + Maleylacetate => NAD + 3-Oxoadipate  (cytosol)
   Genes: MGYG000313261_28_11378_9951
   KEGG R02988; MetaNetX MNXR107871

2. 3-oxoadipate:NADP+ oxidoreductase, EC 1.3.1.32
   H+ + NADPH + Maleylacetate => NADP + 3-Oxoadipate  (cytosol)
   Genes: MGYG000313261_28_11378_9951
   KEGG R02989; MetaNetX MNXR107872

3. maleylacetate reductase, EC 1.3.1.32
   H+ + NADH + 5-Methylmaleylacetate => NAD + 2-Methyl-3-oxoadipate  (cytosol)
   Genes: MGYG000313261_28_11378_9951

Subsystem: 4-sulfocatechol degradation